Heme synthesis in Staphylococcus aureus M0066
Subsystem of AGORA2 Staphylococcus aureus M0066, a genome-scale metabolic model of Staphylococcus aureus M0066, version 2.01. It holds 10 reactions and 10 genes.

- L-Glutamate 1-semialdehyde <=> 5-Amino-4-oxopentanoate in the cytosol. glutamate-1-semialdehyde aminotransferase (EC 5.4.3.8), encoded by SWM_RS16500 or SWM_RS15365. MetaNetX MNXR2422.
- 2 5-Amino-4-oxopentanoate => 2 H2O + H+ + Porphobilinogen in the cytosol. Porphobilinogen Synthase (EC 4.2.1.24), encoded by SWM_RS15370. Rhea 24067; KEGG R00036; MetaNetX MNXR103095.
- H2O + 4 Porphobilinogen => Hydroxymethylbilane + 4 Ammonium in the cytosol. Hydroxymethylbilane Synthase (EC 2.5.1.61, 4.3.1.8), encoded by SWM_RS15380. Rhea 13188; KEGG R00084; MetaNetX MNXR100658.
- Hydroxymethylbilane => H2O + Uroporphyrinogen III in the cytosol. Uroporphyrinogen-Iii Synthase (EC 4.2.1.75), encoded by SWM_RS15375. KEGG R03165; MetaNetX MNXR105139.
- 4 H+ + Uroporphyrinogen III => 4 CO2 + Coproporphyrinogen III in the cytosol. Uroporphyrinogen Decarboxylase (Uroporphyrinogen Iii) (EC 4.1.1.37), encoded by SWM_RS16200. KEGG R03197; MetaNetX MNXR105140.
- Coproporphyrinogen III + 2 H+ + O2 => 2 CO2 + 2 H2O + Protoporphyrinogen IX in the cytosol. Coproporphyrinogen Oxidase (O2 Required) (EC 1.3.3.3), encoded by SWM_RS14995. Rhea 18260; KEGG R03220; MetaNetX MNXR96880.
- 3 O2 + 2 Protoporphyrinogen IX => 6 H2O + 2 Protoporphyrin in the cytosol. protoporphyrin hydrolase (EC 1.3.3.4), encoded by SWM_RS16190. MetaNetX MNXR69777.
- Fe2+ + Protoporphyrin => 2 H+ + Protoheme in the cytosol. Ferrochelatase, Cytosol, encoded by SWM_RS16195. MetaNetX MNXR70157.
- Farnesyl diphosphate + H2O + Protoheme => Heme O + Diphosphate in the cytosol. Heme O synthase (EC 2.5.1.-), encoded by SWM_RS12095. MetaNetX MNXR83103.
- UroporphyrinogenI + 4 H+ => 4 CO2 + Coproporphyrinogen I in the cytosol. uroporphyrinogen decarboxylase (uroporphyrinogen I) (EC 4.1.1.37), encoded by SWM_RS16200. MetaNetX MNXR5289.

Genes: SWM_RS14995, SWM_RS16195, SWM_RS16500, SWM_RS15365, SWM_RS12095, SWM_RS15380, SWM_RS15370, SWM_RS16190, SWM_RS15375, SWM_RS16200